Cardiolipin Biosynthesis CL(16:0/18:0/20:0/20:0) (SMP0098438, PW099461)

Organism: Drosophila melanogaster
Category: Metabolic

Description
Cardiolipin (CL) is an important component of the inner mitochondrial membrane where it constitutes about 20% of the total lipid composition. It is essential for the optimal function of numerous enzymes that are involved in mitochondrial energy metabolism (Wikipedia). Cardiolipin biosynthesis occurs mainly in the mitochondria, but there also exists an alternative synthesis route for CDP-diacylglycerol that takes place in the endoplasmic reticulum. This second route may supplement this pathway. All membrane-localized enzymes are coloured dark green in the image. First, dihydroxyacetone phosphate (or glycerone phosphate) from glycolysis is used by the cytosolic enzyme glycerol-3-phosphate dehydrogenase [NAD(+)] to synthesize sn-glycerol 3-phosphate. Second, the mitochondrial outer membrane enzyme glycerol-3-phosphate acyltransferase esterifies an acyl-group to the sn-1 position of sn-glycerol 3-phosphate to form 1-acyl-sn-glycerol 3-phosphate (lysophosphatidic acid or LPA). Third, the enzyme 1-acyl-sn-glycerol-3-phosphate acyltransferase converts LPA into phosphatidic acid (PA or 1,2-diacyl-sn-glycerol 3-phosphate) by esterifying an acyl-group to the sn-2 position of the glycerol backbone. PA is then transferred to the inner mitochondrial membrane to continue cardiolipin synthesis. Fourth, magnesium-dependent phosphatidate cytidylyltransferase catalyzes the conversion of PA into CDP-diacylglycerol. Fifth, CDP-diacylglycerol--glycerol-3-phosphate 3-phosphatidyltransferase synthesizes phosphatidylglycerophosphate (PGP). Sixth, phosphatidylglycerophosphatase and protein-tyrosine phosphatase dephosphorylates PGP to form phosphatidylglycerol (PG). Last, cardiolipin synthase catalyzes the synthesis of cardiolipin by transferring a phosphatidyl group from a second CDP-diacylglycerol to PG. It requires a divalent metal cation cofactor.

Reactions and transport
1. NADH + Dihydroxyacetone phosphate + Hydrogen Ion => NAD + Glycerol 3-phosphate; enzyme: Glycerol-3-phosphate dehydrogenase [NAD(+)], cytoplasmic (Gpdh)
2. Palmityl-CoA + Glycerol 3-phosphate => Coenzyme A + LPA(16:0/0:0); enzyme: BcDNA.GH07066 (mino)
3. Stearoyl-CoA + LPA(16:0/0:0) => Coenzyme A + PA(16:0/18:0); enzyme: 1-acyl-sn-glycerol-3-phosphate acyltransferase (Agpat1)
4. Transport: PA(16:0/18:0) [Mitochondrial Outer Membrane] => PA(16:0/18:0) [Mitochondrial Inner Membrane]
5. Cytidine triphosphate + PA(16:0/18:0) => CDP-DG(16:0/18:0) + Pyrophosphate; enzyme: Phosphatidate cytidylyltransferase (CdsA-RA); EC 2.7.7.41
6. CDP-DG(16:0/18:0) + Glycerol 3-phosphate => Cytidine monophosphate + PGP(16:0/18:0); enzyme: CDP-diacylglycerol--glycerol-3-phosphate 3-phosphatidyltransferase (PL D); EC 2.7.8.5
7. Water + PGP(16:0/18:0) => PG(16:0/18:0) + Phosphate; enzyme: Phosphatidylglycerophosphatase and protein-tyrosine phosphatase 1 (PTPMT1)
8. CDP-DG(20:0/20:0) + PG(16:0/18:0) => Cytidine monophosphate + CL(16:0/18:0/20:0/20:0); enzyme: Probable cardiolipin synthase (CMP-forming) (CLS)

Linked pathways
Glycolysis via Dihydroxyacetone phosphate

Proteins
Phosphatidate cytidylyltransferase (CdsA-RA, B6IDT4); BcDNA.GH07066 (mino, Q9Y137); 1-acyl-sn-glycerol-3-phosphate acyltransferase (Agpat1, Q9VYJ4); Glycerol-3-phosphate dehydrogenase [NAD(+)], cytoplasmic (Gpdh, Q9VML0); CDP-diacylglycerol--glycerol-3-phosphate 3-phosphatidyltransferase (PL D, Q9VE36); Phosphatidylglycerophosphatase and protein-tyrosine phosphatase 1 (PTPMT1, Q9VCI6); Probable cardiolipin synthase (CMP-forming) (CLS, Q9VBN4)

Metabolites
CDP-DG(16:0/18:0); CDP-DG(20:0/20:0); CL(16:0/18:0/20:0/20:0); Coenzyme A; Cytidine monophosphate; Cytidine triphosphate; Dihydroxyacetone phosphate; Glycerol 3-phosphate; Hydrogen Ion; LPA(16:0/0:0); NAD; NADH; PA(16:0/18:0); PG(16:0/18:0); PGP(16:0/18:0); Palmityl-CoA; Phosphate; Pyrophosphate; Stearoyl-CoA; Water